One subsystem of HS (PaulineGHG/aucomana), a genome-scale metabolic model of an organism or community that the file does not name: 4 reactions and 7 genes.

1. glucose-1-phosphate thymidylyltransferase
   dTTP + H+ + α-D-glucopyranose 1-phosphate => dTDP-α-D-glucose + diphosphate  (cytosol)
   Genes: (EcHS_A4006 and EcHS_A2181) or (EcHS_A0424) or (EcHS_A2181) or (EcHS_A4006)

2. dTDP-glucose 4,6-dehydratase
   dTDP-α-D-glucose => H2O + dTDP-4-dehydro-6-deoxy-α-D-glucopyranose  (cytosol)
   Genes: (EcHS_A2182) or (EcHS_A4005)

3. dTDP-4-amino-4,6-dideoxy-D-galactose:2-oxoglutarate aminotransferase
   dTDP-4-amino-4,6-dideoxy-α-D-galactose + 2-oxoglutarate <=> dTDP-4-dehydro-6-deoxy-α-D-glucopyranose + L-glutamate  (cytosol)
   Genes: EcHS_A4008

4. TDP-D-fucosamine acetyltransferase
   dTDP-4-amino-4,6-dideoxy-α-D-galactose + acetyl-CoA => H+ + dTDP-4-acetamido-α-D-fucose + CoA  (cytosol)
   Genes: EcHS_A4007

Genes: EcHS_A2182, EcHS_A4005, EcHS_A4006, EcHS_A2181, EcHS_A0424, EcHS_A4008, EcHS_A4007

Subsystem: dTDP-N-acetylthomosamine biosynthesis